One subsystem of AGORA2 Campylobacter jejuni subsp jejuni 2008 1025, a genome-scale metabolic model of Campylobacter jejuni subsp jejuni 2008 1025, version 2.01: 7 reactions and 11 genes.

1. D-Fructose 1-Phosphate D-Glyceraldehyde-3-Phosphate-Lyase, EC 4.1.2.13
   D-Fructose 1-phosphate <=> Dihydroxyacetone phosphate + D-Glyceraldehyde  (cytosol)
   Genes: CJE145_RS03750

2. Triokinase, EC 2.7.1.28
   ATP + D-Glyceraldehyde => ADP + Glyceraldehyde 3-phosphate + H+  (cytosol)
   Genes: CJE145_RS00210

3. GDP-D-Mannose Dehydratase, EC 4.2.1.47
   GDP-alpha-D-mannose(2-) => GDP-4-dehydro-6-deoxy-alpha-D-mannose(2-) + H2O  (cytosol)
   Genes: WP_002890913.1 or CJE145_RS00810

4. GDP-L-Fucose Synthase, EC 1.1.1.271
   GDP-4-dehydro-6-deoxy-alpha-D-mannose(2-) + H+ + NADPH => GDP-L-fucose(2-) + NADP+  (cytosol)
   Genes: CJE145_RS06160 or CJE145_RS00815

5. Phosphomannomutase, EC 5.4.2.8
   D-Mannose 1-phosphate <=> D-Mannose 6-phosphate  (cytosol)
   Genes: CJE145_RS01380

6. salicylaldehyde:NAD+ oxidoreductase
   H2O + NAD+ + Salicylaldehyde <=> 2 H+ + NADH + Salicylic acid, o-Hydroxybenzoic acid  (cytosol)
   Genes: CJE145_RS05980 or WP_002890030.1

7. xylose isomerase, EC 5.3.1.5
   D-glucose <=> D-Fructose  (cytosol)
   Genes: WP_002855462.1 or CJE145_RS05445

Genes: CJE145_RS03750, CJE145_RS06160, CJE145_RS00815, WP_002890913.1, CJE145_RS00810, CJE145_RS01380, CJE145_RS05980, WP_002890030.1, CJE145_RS00210, WP_002855462.1, CJE145_RS05445

Subsystem: Fructose and mannose metabolism